Glutathione metabolism in Streptococcus agalactiae GB00115
Subsystem of AGORA2 Streptococcus agalactiae GB00115, a genome-scale metabolic model of Streptococcus agalactiae GB00115, version 2.01. It holds 5 reactions and 7 genes.

1. Alanyl Aminopeptidase (Cys-Gly), EC 3.4.11.1, 3.4.11.2, 3.4.11.23, 3.4.13.-, 3.4.13.18
   L-cysteinylglycine + H2O => L-cysteine + Glycine  (cytosol)
   Genes: (QOR44_RS04050 [WP_000631567.1] or SAG0312_RS114085) or SAG0312_RS115075 or SAG0312_RS112395
   Rhea 28786; KEGG R00899; MetaNetX MNXR95828

2. Gamma-Glutamylcysteine Synthetase, EC 6.3.2.2
   ATP + L-cysteine + L-glutamate => ADP + gamma-L-Glutamyl-L-cysteine + H+ + phosphate  (cytosol)
   Genes: SAG0312_RS111880
   Rhea 13288; KEGG R00894; MetaNetX MNXR100074

3. Glutathione Synthetase, EC 6.3.2.3
   ATP + gamma-L-Glutamyl-L-cysteine + Glycine => ADP + Reduced glutathione + H+ + phosphate  (cytosol)
   Genes: SAG0312_RS111880
   Rhea 13560; KEGG R00497; MetaNetX MNXR100450

4. glutathione disulfide reductase, EC 1.8.1.7
   2 Reduced glutathione + NADP+ <=> Oxidized glutathione + H+ + NADPH  (cytosol)
   Genes: SAG0312_RS110745
   MetaNetX MNXR2826

5. trypanothione:hydroperoxide oxidoreductase
   N1,N8-Bis(glutathionyl)spermidine + Hydroperoxide <=> H2O + ROH + Trypanothione disulfide  (cytosol)
   Genes: ahpC [WP_000060538.1]